Biotin metabolism in Thermus oshimai
Subsystem of 56957.0 (lanl/friendlyNets), a genome-scale metabolic model of Thermus oshimai. It holds 6 reactions and 1 gene.
The model file names no subsystems; reactions are grouped by the subsystem or pathway that their identifiers have in BiGG, VMH, KEGG or MetaCyc, so a group may be only a fragment of its pathway.

1. Biotin:CoA ligase (AMP-forming), EC 6.2.1.11, 6.3.4.10, 6.3.4.11
   BIOT + ATP → PPi + Biotinyl-5-AMP  (cytosol)
   Genes: AFV77100.1

2. Biotinyl-5'-AMP:apo-[carboxylase] ligase (AMP-forming), EC 6.3.4.10, 6.3.4.11, 6.3.4.15
   Biotinyl-5-AMP + Apo-[carboxylase] ⇌ AMP + H+ + Holo-[carboxylase]  (cytosol)
   Genes: AFV77100.1

3. pimelyl-[acyl-carrier protein] methyl ester hydrolase, EC 3.1.1.85
   H2O + O-[S-(6-methoxycarbonylhexanoyl)pantetheine-4'-phosphoryl]-L-serine(1-) residue → Methanol + 7-Hydroxy-7-oxoheptanoyl-[acyl-carrier protein]  (cytosol)

4. RXN-11484, EC 2.3.1.47
   L-Alanine + H+ + 7-Hydroxy-7-oxoheptanoyl-[acyl-carrier protein] → CO2 + 8-Amino-7-oxononanoate + ACP  (cytosol)

5. S-Adenosyl-L-methionine:8-amino-7-oxononanoate aminotransferase, EC 2.6.1.62
   8-Amino-7-oxononanoate + S-Adenosyl-L-methionine → 7-8-Diaminononanoate + S-Adenosyl-4-methylthio-2-oxobutanoate  (cytosol)

6. 7,8-Diaminononanoate:carbon-dioxide cyclo-ligase, EC 6.3.3.3
   ATP + CO2 + 7-8-Diaminononanoate → Dethiobiotin + ADP + Phosphate + 3 H+  (cytosol)